AGORA2 Ruminococcaceae nov ERR1022445: Transport, extracellular
Organism: Ruminococcaceae nov ERR1022445
112 reactions and 92 genes.

- 4-Aminobutanoate [extracellular space] + H+ [extracellular space] ⇌ 4-Aminobutanoate [cytosol] + H+ [cytosol]. Transport of 4-Aminobutyrate  via Proton Symport, Reversible, encoded by ERR1022445.contigs.RAST.CDS.635. MetaNetX MNXR94994.
- N-acetyl-D-glucosamine [extracellular space] + Phosphoenolpyruvate [cytosol] → N-acetyl-D-glucosamine 6-phosphate(2-) [cytosol] + Pyruvate [cytosol]. N-Acetyl-D-glucosamine transport via PEP:Pyr PTS (EC 2.7.1.69), encoded by ERR1022445.contigs.RAST.CDS.3712 and unknown gene and ERR1022445.contigs.RAST.CDS.3711 and unknown gene. MetaNetX MNXR81468.
- Acetate [extracellular space] ⇌ Acetate [cytosol]. acetate transporter, no gene assigned.
- Adenine [extracellular space] + H+ [extracellular space] ⇌ Adenine [cytosol] + H+ [cytosol]. adenine transport in via proton symport, reversible, no gene assigned.
- Adenosylcobalamin [extracellular space] + ATP [cytosol] + H2O [cytosol] → Adenosylcobalamin [cytosol] + ADP [cytosol] + H+ [cytosol] + phosphate [cytosol]. Adenosylcobalamin transport via ABC system, encoded by (ERR1022445.contigs.RAST.CDS.1028 or ERR1022445.contigs.RAST.CDS.318) and ERR1022445.contigs.RAST.CDS.316 and ERR1022445.contigs.RAST.CDS.317. MetaNetX MNXR79875.
- L-alanyl-L-aspartate [extracellular space] + ATP [cytosol] + H2O [cytosol] → ADP [cytosol] + L-alanyl-L-aspartate [cytosol] + H+ [cytosol] + phosphate [cytosol]. L-alanyl-L-aspartate transport via ABC system, encoded by ERR1022445.contigs.RAST.CDS.699 or ERR1022445.contigs.RAST.CDS.2561. MetaNetX MNXR66728.
- L-alanyl-L-glutamine [extracellular space] + ATP [cytosol] + H2O [cytosol] → ADP [cytosol] + L-alanyl-L-glutamine [cytosol] + H+ [cytosol] + phosphate [cytosol]. L-alanyl-L-glutamine transport via ABC system, encoded by ERR1022445.contigs.RAST.CDS.699 or ERR1022445.contigs.RAST.CDS.2561. MetaNetX MNXR66733.
- L-alanyl-L-glutamate [extracellular space] + ATP [cytosol] + H2O [cytosol] → ADP [cytosol] + L-alanyl-L-glutamate [cytosol] + H+ [cytosol] + phosphate [cytosol]. L-alanyl-L-glutamate transport via ABC system, encoded by ERR1022445.contigs.RAST.CDS.699 or ERR1022445.contigs.RAST.CDS.2561. MetaNetX MNXR27782.
- L-alanylglycine [extracellular space] + ATP [cytosol] + H2O [cytosol] → ADP [cytosol] + L-alanylglycine [cytosol] + H+ [cytosol] + phosphate [cytosol]. L-alanylglycine transport via ABC system, encoded by ERR1022445.contigs.RAST.CDS.2561 or ERR1022445.contigs.RAST.CDS.699. MetaNetX MNXR66734.
- L-alanyl-L-histidine [extracellular space] + ATP [cytosol] + H2O [cytosol] → ADP [cytosol] + L-alanyl-L-histidine [cytosol] + H+ [cytosol] + phosphate [cytosol]. L-alanyl-L-histidine transport via ABC system, encoded by ERR1022445.contigs.RAST.CDS.2561 or ERR1022445.contigs.RAST.CDS.699. MetaNetX MNXR66735.
- L-alanyl-L-leucine [extracellular space] + ATP [cytosol] + H2O [cytosol] → ADP [cytosol] + L-alanyl-L-leucine [cytosol] + H+ [cytosol] + phosphate [cytosol]. L-alanyl-L-leucine transport via ABC system, encoded by ERR1022445.contigs.RAST.CDS.2561 or ERR1022445.contigs.RAST.CDS.699. MetaNetX MNXR66736.
- L-alanyl-L-threonine [extracellular space] + ATP [cytosol] + H2O [cytosol] → ADP [cytosol] + L-alanyl-L-threonine [cytosol] + H+ [cytosol] + phosphate [cytosol]. L-alanyl-L-threonine transport via ABC system, encoded by ERR1022445.contigs.RAST.CDS.699 or ERR1022445.contigs.RAST.CDS.2561. MetaNetX MNXR79909.
- L-alanine [extracellular space] + H+ [extracellular space] → L-alanine [cytosol] + H+ [cytosol]. L-alanine transport in via proton symport, encoded by ERR1022445.contigs.RAST.CDS.805.
- L-alanine [extracellular space] + Sodium [extracellular space] ⇌ L-alanine [cytosol] + Sodium [cytosol]. Alanine-Sodium symporter, encoded by ERR1022445.contigs.RAST.CDS.1031. MetaNetX MNXR637.
- Arbutin [extracellular space] + Phosphoenolpyruvate [cytosol] → Arbutin 6-phosphate [cytosol] + Pyruvate [cytosol]. arbutin transport via PEP:Pyr PTS, encoded by unknown genes and ERR1022445.contigs.RAST.CDS.3711 and unknown gene and ERR1022445.contigs.RAST.CDS.3712. MetaNetX MNXR27756.
- Arsenobetaine [extracellular space] + ATP [cytosol] + H2O [cytosol] → ADP [cytosol] + Arsenobetaine [cytosol] + H+ [cytosol] + phosphate [cytosol]. arsenobetaine transport in via ABC system, encoded by ERR1022445.contigs.RAST.CDS.4150 and unknown gene and ERR1022445.contigs.RAST.CDS.4150. MetaNetX MNXR79898.
- ATP [cytosol] + Biotin [extracellular space] + H2O [cytosol] → ADP [cytosol] + Biotin [cytosol] + H+ [cytosol] + phosphate [cytosol]. Biotin transport via ABC system, encoded by ERR1022445.contigs.RAST.CDS.458 or ERR1022445.contigs.RAST.CDS.3598. MetaNetX MNXR27598.
- Benzamide [extracellular space] + H+ [extracellular space] ⇌ Benzamide [cytosol] + H+ [cytosol]. Benzamide transport via proton symport, no gene assigned.
- benzoate [cytosol] → benzoate [extracellular space]. beta-glucuronidase reaction product export Benzoate, no gene assigned.
- calcium(2+) [extracellular space] + H+ [cytosol] → calcium(2+) [cytosol] + H+ [extracellular space]. Calcium transport via proton antiport, irreversible, no gene assigned. MetaNetX MNXR1036.
- ATP [cytosol] + Cob(I)alamin [extracellular space] + H2O [cytosol] → ADP [cytosol] + Cob(I)alamin [cytosol] + H+ [cytosol] + phosphate [cytosol]. Cob(1)alamin transport via ABC system (EC 3.6.3.33), encoded by ERR1022445.contigs.RAST.CDS.316 and (ERR1022445.contigs.RAST.CDS.1028 or ERR1022445.contigs.RAST.CDS.318) and ERR1022445.contigs.RAST.CDS.317 and unknown gene. MetaNetX MNXR81871.
- ATP [cytosol] + Cob(II)alamin [extracellular space] + H2O [cytosol] → ADP [cytosol] + Cob(II)alamin [cytosol] + H+ [cytosol] + phosphate [cytosol]. Cob(II)alamin transport via ABC system, encoded by ERR1022445.contigs.RAST.CDS.317 and ERR1022445.contigs.RAST.CDS.316 and (ERR1022445.contigs.RAST.CDS.318 or ERR1022445.contigs.RAST.CDS.1028). MetaNetX MNXR79901.
- ATP [cytosol] + Cadmium [cytosol] + H2O [cytosol] → ADP [cytosol] + Cadmium [extracellular space] + H+ [cytosol] + phosphate [cytosol]. cadmium transport out via ABC system (EC 3.6.3.3, 3.6.3.46), encoded by ERR1022445.contigs.RAST.CDS.3185 or ERR1022445.contigs.RAST.CDS.382 or ERR1022445.contigs.RAST.CDS.1098. MetaNetX MNXR19981.
- ATP [cytosol] + L-cysteinylglycine [extracellular space] + H2O [cytosol] → ADP [cytosol] + L-cysteinylglycine [cytosol] + H+ [cytosol] + phosphate [cytosol]. L-cysteinylglycine transport via ABC system, encoded by ERR1022445.contigs.RAST.CDS.2561 or ERR1022445.contigs.RAST.CDS.699. MetaNetX MNXR1130.
- Citrate [extracellular space] + H+ [extracellular space] → Citrate [cytosol] + H+ [cytosol]. citrate transport in via proton symport, encoded by ERR1022445.contigs.RAST.CDS.507.
- CO2 [extracellular space] ⇌ CO2 [cytosol]. CO2 Transporter via Diffusion, no gene assigned. MetaNetX MNXR96810.
- Co2+ [cytosol] ⇌ Co2+ [extracellular space]. cobalt transport in/out via permease (no H+), encoded by ERR1022445.contigs.RAST.CDS.190. MetaNetX MNXR82021.
- chromate [cytosol] + H+ [extracellular space] ⇌ chromate [extracellular space] + H+ [cytosol]. chromate transport out via proton antiport, encoded by ERR1022445.contigs.RAST.CDS.2595 or ERR1022445.contigs.RAST.CDS.3475 or ERR1022445.contigs.RAST.CDS.3474. MetaNetX MNXR79905.
- ATP [cytosol] + crotonobetaine [extracellular space] + H2O [cytosol] → ADP [cytosol] + crotonobetaine [cytosol] + H+ [cytosol] + phosphate [cytosol]. Crotono-betaine ABC transport, encoded by ERR1022445.contigs.RAST.CDS.4150 and unknown gene and ERR1022445.contigs.RAST.CDS.4150. MetaNetX MNXR1315.
- D-alanine [extracellular space] + H+ [extracellular space] ⇌ D-alanine [cytosol] + H+ [cytosol]. D-Alanine Transport via Proton Symport, encoded by ERR1022445.contigs.RAST.CDS.805. MetaNetX MNXR97135.
- meso-2,6-Diaminoheptanedioate [extracellular space] + ATP [cytosol] + H2O [cytosol] → meso-2,6-Diaminoheptanedioate [cytosol] + ADP [cytosol] + H+ [cytosol] + phosphate [cytosol]. M-diaminopimelic acid ABC transport, no gene assigned. MetaNetX MNXR1433.
- ATP [cytosol] + Fe2+ [extracellular space] + H2O [cytosol] → ADP [cytosol] + Fe2+ [cytosol] + H+ [cytosol] + phosphate [cytosol]. iron (II) transport via ABC system, encoded by ERR1022445.contigs.RAST.CDS.3205 or ERR1022445.contigs.RAST.CDS.2172 or ERR1022445.contigs.RAST.CDS.2615. MetaNetX MNXR2211.
- ATP [cytosol] + Fe3+ [extracellular space] + H2O [cytosol] → ADP [cytosol] + Fe3+ [cytosol] + H+ [cytosol] + phosphate [cytosol]. iron (III) transport via ABC system (EC 3.6.3.30), no gene assigned. MetaNetX MNXR2227.
- Folate [extracellular space] + H+ [extracellular space] ⇌ Folate [cytosol] + H+ [cytosol]. Folate Transport via Proton Symport, no gene assigned. MetaNetX MNXR99612.
- Formate [extracellular space] + H+ [extracellular space] ⇌ Formate [cytosol] + H+ [cytosol]. formate transport in via proton symport, encoded by ERR1022445.contigs.RAST.CDS.2124. MetaNetX MNXR2278.
- D-Fructose [extracellular space] + Phosphoenolpyruvate [cytosol] → D-Fructose 1-phosphate [cytosol] + Pyruvate [cytosol]. D-fructose transport via PEP:Pyr PTS, encoded by unknown gene and ERR1022445.contigs.RAST.CDS.3712 and unknown gene and ERR1022445.contigs.RAST.CDS.3711 and unknown gene. MetaNetX MNXR82881.
- Fumarate [extracellular space] + H+ [extracellular space] ⇌ Fumarate [cytosol] + H+ [cytosol]. fumarate reversible transport via symport, encoded by ERR1022445.contigs.RAST.CDS.976 or ERR1022445.contigs.RAST.CDS.2854 or ERR1022445.contigs.RAST.CDS.111. MetaNetX MNXR2345.
- galactitol [extracellular space] + Phosphoenolpyruvate [cytosol] → Galactitol 1-phosphate [cytosol] + Pyruvate [cytosol]. Galactitol transport via PEP:Pyr PTS, encoded by unknown genes and ERR1022445.contigs.RAST.CDS.3712 and ERR1022445.contigs.RAST.CDS.3711 and unknown gene. MetaNetX MNXR2532.
- ATP [cytosol] + D-Galactose [extracellular space] + H2O [cytosol] → ADP [cytosol] + D-Galactose [cytosol] + H+ [cytosol] + phosphate [cytosol]. D-galactose transport via ABC system (EC 3.6.3.17), encoded by (ERR1022445.contigs.RAST.CDS.4362 or ERR1022445.contigs.RAST.CDS.4356) and ERR1022445.contigs.RAST.CDS.4360 and ERR1022445.contigs.RAST.CDS.4361. MetaNetX MNXR50923.
- D-Glucosamine [extracellular space] + Phosphoenolpyruvate [cytosol] → D-Glucosamine 6-phosphate [cytosol] + Pyruvate [cytosol]. D-glucosamine transport via PEP:Pyr PTS, encoded by ERR1022445.contigs.RAST.CDS.3712 and ERR1022445.contigs.RAST.CDS.3711. MetaNetX MNXR2545.
- ATP [cytosol] + gamma-butyrobetaine [extracellular space] + H2O [cytosol] → ADP [cytosol] + gamma-butyrobetaine [cytosol] + H+ [cytosol] + phosphate [cytosol]. gbbtn[c] ABC transport, encoded by ERR1022445.contigs.RAST.CDS.4150 and ERR1022445.contigs.RAST.CDS.4150 and unknown gene. MetaNetX MNXR93926.
- ATP [cytosol] + D-glucose [extracellular space] + H2O [cytosol] → ADP [cytosol] + D-glucose [cytosol] + H+ [cytosol] + phosphate [cytosol]. D-glucose transport via ABC system (EC 3.6.3.17), no gene assigned. MetaNetX MNXR93922.
- D-glucose [extracellular space] + Phosphoenolpyruvate [cytosol] → D-Glucose 6-phosphate [cytosol] + Pyruvate [cytosol]. D-glucose transport via PEP:Pyr PTS, encoded by unknown gene and ERR1022445.contigs.RAST.CDS.3711 and unknown gene and ERR1022445.contigs.RAST.CDS.3712 and unknown gene. MetaNetX MNXR93928.
- L-glutamate [extracellular space] + H+ [extracellular space] ⇌ L-glutamate [cytosol] + H+ [cytosol]. L-glutamate transport via proton symport, reversible, encoded by ERR1022445.contigs.RAST.CDS.1205 or ERR1022445.contigs.RAST.CDS.1504 or ERR1022445.contigs.RAST.CDS.3980. MetaNetX MNXR31615.
- ATP [cytosol] + Glycyl-L-asparagine [extracellular space] + H2O [cytosol] → ADP [cytosol] + Glycyl-L-asparagine [cytosol] + H+ [cytosol] + phosphate [cytosol]. Glycyl-L-asparagine transport via ABC system, encoded by ERR1022445.contigs.RAST.CDS.699 or ERR1022445.contigs.RAST.CDS.2561. MetaNetX MNXR66738.
- ATP [cytosol] + Glycyl-L-aspartate [extracellular space] + H2O [cytosol] → ADP [cytosol] + Glycyl-L-aspartate [cytosol] + H+ [cytosol] + phosphate [cytosol]. Glycyl-L-aspartate transport via ABC system, encoded by ERR1022445.contigs.RAST.CDS.2561 or ERR1022445.contigs.RAST.CDS.699. MetaNetX MNXR66732.
- ATP [cytosol] + glycine betaine [extracellular space] + H2O [cytosol] → ADP [cytosol] + glycine betaine [cytosol] + H+ [cytosol] + phosphate [cytosol]. Glycine betaine transport via ABC system, encoded by (ERR1022445.contigs.RAST.CDS.4150 and unknown gene and ERR1022445.contigs.RAST.CDS.4150) or ERR1022445.contigs.RAST.CDS.4149. MetaNetX MNXR2744.
- ATP [cytosol] + Gly-Cys [extracellular space] + H2O [cytosol] → ADP [cytosol] + Gly-Cys [cytosol] + H+ [cytosol] + phosphate [cytosol]. Gly-Cys ABC transporter, encoded by ERR1022445.contigs.RAST.CDS.699 or ERR1022445.contigs.RAST.CDS.2561. MetaNetX MNXR29608.
- ATP [cytosol] + Glycyl-L-glutamine [extracellular space] + H2O [cytosol] → ADP [cytosol] + Glycyl-L-glutamine [cytosol] + H+ [cytosol] + phosphate [cytosol]. Glycyl-L-glutamine transport via ABC system, encoded by ERR1022445.contigs.RAST.CDS.699 or ERR1022445.contigs.RAST.CDS.2561. MetaNetX MNXR66739.
- ATP [cytosol] + Glycyl-L-glutamate [extracellular space] + H2O [cytosol] → ADP [cytosol] + Glycyl-L-glutamate [cytosol] + H+ [cytosol] + phosphate [cytosol]. Glycyl-L-glutamate transport via ABC system, encoded by ERR1022445.contigs.RAST.CDS.699 or ERR1022445.contigs.RAST.CDS.2561. MetaNetX MNXR66729.
- Glycylleucine [extracellular space] + H+ [extracellular space] → Glycylleucine [cytosol] + H+ [cytosol]. Transport of Glycylleucine by the Apical Pept1 Amino Acid Transporters, encoded by ERR1022445.contigs.RAST.CDS.2561 or ERR1022445.contigs.RAST.CDS.699. MetaNetX MNXR100350.
- ATP [cytosol] + Glycyl-L-methionine [extracellular space] + H2O [cytosol] → ADP [cytosol] + Glycyl-L-methionine [cytosol] + H+ [cytosol] + phosphate [cytosol]. Glycyl-L-methionine transport via ABC system, encoded by ERR1022445.contigs.RAST.CDS.699 or ERR1022445.contigs.RAST.CDS.2561. MetaNetX MNXR66730.
- ATP [cytosol] + Glycylphenylalanine [extracellular space] + H2O [cytosol] → ADP [cytosol] + Glycylphenylalanine [cytosol] + H+ [cytosol] + phosphate [cytosol]. Glycyl-L-phenylalanine transport via ABC system, encoded by ERR1022445.contigs.RAST.CDS.699 or ERR1022445.contigs.RAST.CDS.2561. MetaNetX MNXR29610.
- ATP [cytosol] + Glycylproline [extracellular space] + H2O [cytosol] → ADP [cytosol] + Glycylproline [cytosol] + H+ [cytosol] + phosphate [cytosol]. Glycyl-L-proline transport via ABC system, encoded by ERR1022445.contigs.RAST.CDS.699 or ERR1022445.contigs.RAST.CDS.2561. MetaNetX MNXR27780.
- ATP [cytosol] + Glycyl-L-tyrosine [extracellular space] + H2O [cytosol] → ADP [cytosol] + Glycyl-L-tyrosine [cytosol] + H+ [cytosol] + phosphate [cytosol]. Glycyl-L-tyrosine transport via ABC system, encoded by ERR1022445.contigs.RAST.CDS.2561 or ERR1022445.contigs.RAST.CDS.699. MetaNetX MNXR29611.
- Glycine [extracellular space] + Sodium [extracellular space] ⇌ Glycine [cytosol] + Sodium [cytosol]. glycine reversible transport via sodium symport, encoded by ERR1022445.contigs.RAST.CDS.2220. MetaNetX MNXR2779.
- H2O [extracellular space] ⇌ H2O [cytosol]. H2O Transport via Diffusion, no gene assigned. MetaNetX MNXR98641.
- ATP [cytosol] + H2O [cytosol] + Protoheme [extracellular space] → ADP [cytosol] + H+ [cytosol] + Protoheme [cytosol] + phosphate [cytosol]. Heme transport via ABC system (EC 3.6.3.41), no gene assigned. MetaNetX MNXR76153.
- ATP [cytosol] + H2O [cytosol] + Hg2+ [cytosol] → ADP [cytosol] + H+ [cytosol] + Hg2+ [extracellular space] + phosphate [cytosol]. Mercury (Hg+2) ABC transporter, encoded by ERR1022445.contigs.RAST.CDS.1098 or ERR1022445.contigs.RAST.CDS.382 or ERR1022445.contigs.RAST.CDS.3185. MetaNetX MNXR2956.
- ATP [cytosol] + H2O [cytosol] + L-isoleucine [extracellular space] → ADP [cytosol] + H+ [cytosol] + L-isoleucine [cytosol] + phosphate [cytosol]. L-isoleucine transport via ABC system, encoded by (ERR1022445.contigs.RAST.CDS.1636 or ERR1022445.contigs.RAST.CDS.2085) or (ERR1022445.contigs.RAST.CDS.2089 or ERR1022445.contigs.RAST.CDS.1631) or (ERR1022445.contigs.RAST.CDS.2087 or ERR1022445.contigs.RAST.CDS.1634) or (ERR1022445.contigs.RAST.CDS.1635 or ERR1022445.contigs.RAST.CDS.2086) or (ERR1022445.contigs.RAST.CDS.1633 or ERR1022445.contigs.RAST.CDS.2088). MetaNetX MNXR3094.
- H+ [extracellular space] + L-isoleucine [extracellular space] ⇌ H+ [cytosol] + L-isoleucine [cytosol]. L-isoleucine reversible transport via proton symport, encoded by (ERR1022445.contigs.RAST.CDS.3476 or ERR1022445.contigs.RAST.CDS.1142) or ERR1022445.contigs.RAST.CDS.3452. MetaNetX MNXR3095.
- Inosine [extracellular space] ⇌ Inosine [cytosol]. Transport of Inosine (Diffusion), no gene assigned. MetaNetX MNXR100849.
- ATP [cytosol] + H2O [cytosol] + L-leucine [extracellular space] → ADP [cytosol] + H+ [cytosol] + L-leucine [cytosol] + phosphate [cytosol]. L-leucine transport via ABC system, encoded by (ERR1022445.contigs.RAST.CDS.2085 or ERR1022445.contigs.RAST.CDS.1636) or (ERR1022445.contigs.RAST.CDS.1631 or ERR1022445.contigs.RAST.CDS.2089) or (ERR1022445.contigs.RAST.CDS.1634 or ERR1022445.contigs.RAST.CDS.2087) or (ERR1022445.contigs.RAST.CDS.1635 or ERR1022445.contigs.RAST.CDS.2086) or (ERR1022445.contigs.RAST.CDS.2088 or ERR1022445.contigs.RAST.CDS.1633). MetaNetX MNXR3222.
- H+ [extracellular space] + L-leucine [extracellular space] ⇌ H+ [cytosol] + L-leucine [cytosol]. L-leucine reversible transport via proton symport, encoded by (ERR1022445.contigs.RAST.CDS.3476 or ERR1022445.contigs.RAST.CDS.1142) or ERR1022445.contigs.RAST.CDS.3452. MetaNetX MNXR3223.
- Maltose [extracellular space] + Phosphoenolpyruvate [cytosol] → Maltose 6-phosphate [cytosol] + Pyruvate [cytosol]. maltose transport via PEP:Pyr PTS, encoded by ERR1022445.contigs.RAST.CDS.3712 and unknown genes and ERR1022445.contigs.RAST.CDS.3711. MetaNetX MNXR3404.
- D-Mannose [extracellular space] + Phosphoenolpyruvate [cytosol] → D-Mannose 6-phosphate [cytosol] + Pyruvate [cytosol]. D-mannose transport via PEP:Pyr PTS, encoded by unknown genes and ERR1022445.contigs.RAST.CDS.3712 and unknown gene and ERR1022445.contigs.RAST.CDS.3711. MetaNetX MNXR3429.
- ATP [cytosol] + H2O [cytosol] + L-methionyl-L-alanine [extracellular space] → ADP [cytosol] + H+ [cytosol] + L-methionyl-L-alanine [cytosol] + phosphate [cytosol]. L-methionyl-L-alanine transport via ABC system, encoded by ERR1022445.contigs.RAST.CDS.699 or ERR1022445.contigs.RAST.CDS.2561. MetaNetX MNXR79907.
- H+ [extracellular space] + L-methionine [extracellular space] ⇌ H+ [cytosol] + L-methionine [cytosol]. L-methionine reversible transport via proton symport, no gene assigned.
- Menaquinone 7 [extracellular space] → Menaquinone 7 [cytosol]. Menaquinone secretion (menaquinone 7), no gene assigned. MetaNetX MNXR80882.
- D-Mannitol [extracellular space] + Phosphoenolpyruvate [cytosol] → D-Mannitol 1-phosphate [cytosol] + Pyruvate [cytosol]. mannitol transport via PEP:Pyr PTS, encoded by ERR1022445.contigs.RAST.CDS.3711 and unknown genes and ERR1022445.contigs.RAST.CDS.3712 and unknown gene. MetaNetX MNXR38088.
- H+ [extracellular space] + Mn2+ [extracellular space] → H+ [cytosol] + Mn2+ [cytosol]. manganese transport in via proton symport, encoded by ERR1022445.contigs.RAST.CDS.3467 or ERR1022445.contigs.RAST.CDS.3466. MetaNetX MNXR69476.
- H+ [extracellular space] + Sodium [cytosol] ⇌ H+ [cytosol] + Sodium [extracellular space]. Sodium Proton Antiporter (H:Na Is 1:1), encoded by (ERR1022445.contigs.RAST.CDS.1417 or ERR1022445.contigs.RAST.CDS.477 or ERR1022445.contigs.RAST.CDS.679) or ((ERR1022445.contigs.RAST.CDS.4135 or ERR1022445.contigs.RAST.CDS.1644) and (ERR1022445.contigs.RAST.CDS.679 or ERR1022445.contigs.RAST.CDS.1417 or ERR1022445.contigs.RAST.CDS.477)). MetaNetX MNXR101803.
- Ammonium [extracellular space] ⇌ Ammonium [cytosol]. Transport of Ammonium ion (EC 3.2.1.18), no gene assigned. MetaNetX MNXR82602.
- NMN [extracellular space] → NMN [cytosol]. NMN permease, encoded by ERR1022445.contigs.RAST.CDS.3607. MetaNetX MNXR3830.
- ATP [cytosol] + H2O [cytosol] + Nitrate [extracellular space] → ADP [cytosol] + H+ [cytosol] + Nitrate [cytosol] + phosphate [cytosol]. nitrate transport via ABC system, encoded by ERR1022445.contigs.RAST.CDS.3190. MetaNetX MNXR19979.
- O2 [extracellular space] → O2 [cytosol]. O2 transport in via diffusion, no gene assigned.
- H+ [extracellular space] + octadecanoate (n-C18:0) [extracellular space] → H+ [cytosol] + octadecanoate (n-C18:0) [cytosol]. Octadecanoate transport via proton symport, no gene assigned. MetaNetX MNXR3943.
- ATP [cytosol] + H2O [cytosol] + Lead [cytosol] → ADP [cytosol] + H+ [cytosol] + Lead [extracellular space] + phosphate [cytosol]. Lead (Pb+2) ABC transporter, encoded by ERR1022445.contigs.RAST.CDS.1098 or ERR1022445.contigs.RAST.CDS.382 or ERR1022445.contigs.RAST.CDS.3185. MetaNetX MNXR94339.
- ATP [cytosol] + H2O [cytosol] + phosphate [extracellular space] → ADP [cytosol] + H+ [cytosol] + 2 phosphate [cytosol]. phosphate transport via ABC system (EC 3.6.3.27), encoded by ERR1022445.contigs.RAST.CDS.683 and ERR1022445.contigs.RAST.CDS.685 and ERR1022445.contigs.RAST.CDS.682 and ERR1022445.contigs.RAST.CDS.684. MetaNetX MNXR4293.
- H+ [extracellular space] + phosphate [extracellular space] → H+ [cytosol] + phosphate [cytosol]. PIt6b irreversible, encoded by ERR1022445.contigs.RAST.CDS.2540.
- 3 Sodium [extracellular space] + phosphate [extracellular space] → 3 Sodium [cytosol] + phosphate [cytosol]. PIt7ir, encoded by ERR1022445.contigs.RAST.CDS.216.
- H+ [cytosol] + Diphosphate [cytosol] → H+ [extracellular space] + Diphosphate [extracellular space]. Diphosphate export via proton symport, encoded by ERR1022445.contigs.RAST.CDS.2540. MetaNetX MNXR29077.
- ATP [cytosol] + H2O [cytosol] + L-proline [extracellular space] → ADP [cytosol] + H+ [cytosol] + phosphate [cytosol] + L-proline [cytosol]. L-proline transport via ABC system, encoded by ERR1022445.contigs.RAST.CDS.4149. MetaNetX MNXR4453.
- Sodium [extracellular space] + L-proline [extracellular space] ⇌ Sodium [cytosol] + L-proline [cytosol]. proline transporter, encoded by ERR1022445.contigs.RAST.CDS.2588. MetaNetX MNXR4455.
- ATP [cytosol] + H2O [cytosol] + Putrescine [extracellular space] → ADP [cytosol] + H+ [cytosol] + phosphate [cytosol] + Putrescine [cytosol]. Putrescine-ABC transport (EC 3.6.3.31), encoded by ERR1022445.contigs.RAST.CDS.1460 and unknown genes and ERR1022445.contigs.RAST.CDS.1459 and ERR1022445.contigs.RAST.CDS.1461 and ERR1022445.contigs.RAST.CDS.1458. MetaNetX MNXR29076.
- H+ [extracellular space] + Riboflavin [extracellular space] ⇌ H+ [cytosol] + Riboflavin [cytosol]. riboflavin transport in via proton symport reversible, encoded by ERR1022445.contigs.RAST.CDS.3027 or ERR1022445.contigs.RAST.CDS.1828. MetaNetX MNXR4624.
- Phosphoenolpyruvate [cytosol] + Salicin [extracellular space] → Pyruvate [cytosol] + Salicin 6-phosphate [cytosol]. salicin transport via PEP:Pyr PTS, encoded by ERR1022445.contigs.RAST.CDS.3712 and unknown gene and ERR1022445.contigs.RAST.CDS.3711 and unknown genes. MetaNetX MNXR55898.
- Phosphoenolpyruvate [cytosol] + D-glucitol [extracellular space] → Pyruvate [cytosol] + D-Sorbitol 6-phosphate [cytosol]. D sorbitol transport via PEPPyr PTS, encoded by ERR1022445.contigs.RAST.CDS.3712 and unknown genes and ERR1022445.contigs.RAST.CDS.3711 and unknown gene. MetaNetX MNXR4785.
- ATP [cytosol] + H2O [cytosol] + Siroheme [extracellular space] → ADP [cytosol] + H+ [cytosol] + phosphate [cytosol] + Siroheme [cytosol]. Siroheme transport via ABC system, no gene assigned.
- H+ [extracellular space] + sulfate [extracellular space] ⇌ H+ [cytosol] + sulfate [cytosol]. sulfate transport in via proton symport, encoded by ERR1022445.contigs.RAST.CDS.3449. MetaNetX MNXR4870.
- ATP [cytosol] + H2O [cytosol] + Spermidine [extracellular space] → ADP [cytosol] + H+ [cytosol] + phosphate [cytosol] + Spermidine [cytosol]. spermidine transport via ABC system (EC 3.6.3.31), encoded by ERR1022445.contigs.RAST.CDS.1458 and ERR1022445.contigs.RAST.CDS.1461 and ERR1022445.contigs.RAST.CDS.1459 and unknown genes and ERR1022445.contigs.RAST.CDS.1460. MetaNetX MNXR29075.
- H+ [extracellular space] + Succinate [extracellular space] ⇌ H+ [cytosol] + Succinate [cytosol]. succinate transport via proton symport, no gene assigned. MetaNetX MNXR4949.
- Phosphoenolpyruvate [cytosol] + Sucrose [extracellular space] → Pyruvate [cytosol] + Sucrose 6-phosphate [cytosol]. sucrose transport via PEP:Pyr PTS (EC 2.7.1.69), encoded by unknown gene and ERR1022445.contigs.RAST.CDS.3711 and unknown gene and ERR1022445.contigs.RAST.CDS.3712. MetaNetX MNXR4963.
- ATP [cytosol] + H2O [cytosol] + Taurine [extracellular space] → ADP [cytosol] + H+ [cytosol] + phosphate [cytosol] + Taurine [cytosol]. taurine transport via ABC system (EC 3.6.3.36), encoded by ERR1022445.contigs.RAST.CDS.3190. MetaNetX MNXR4988.
- H+ [cytosol] + Thiamin [extracellular space] ⇌ H+ [extracellular space] + Thiamin [cytosol]. Thiamine Transport in via Proton Antiport, no gene assigned. MetaNetX MNXR104829.
- Phosphoenolpyruvate [cytosol] + Trehalose [extracellular space] → Pyruvate [cytosol] + alpha,alpha-Trehalose 6-phosphate [cytosol]. trehalose transport via PEP:Pyr PTS (EC 2.7.1.69), encoded by ERR1022445.contigs.RAST.CDS.3711 and unknown genes and ERR1022445.contigs.RAST.CDS.3712. MetaNetX MNXR5126.
- H+ [extracellular space] + L-tryptophan [extracellular space] ⇌ H+ [cytosol] + L-tryptophan [cytosol]. L-tryptophan reversible transport via proton symport, no gene assigned. MetaNetX MNXR5145.
- H+ [extracellular space] + L-tyrosine [extracellular space] ⇌ H+ [cytosol] + L-tyrosine [cytosol]. L-tyrosine reversible transport via proton symport, no gene assigned. MetaNetX MNXR5180.
- H+ [extracellular space] + uracil [extracellular space] ⇌ H+ [cytosol] + uracil [cytosol]. uracil transport in via proton symport reversible, encoded by ERR1022445.contigs.RAST.CDS.2313. MetaNetX MNXR5294.
- ATP [cytosol] + H2O [cytosol] + L-valine [extracellular space] → ADP [cytosol] + H+ [cytosol] + phosphate [cytosol] + L-valine [cytosol]. L-valine transport via ABC system, encoded by (ERR1022445.contigs.RAST.CDS.2085 or ERR1022445.contigs.RAST.CDS.1636) or (ERR1022445.contigs.RAST.CDS.2089 or ERR1022445.contigs.RAST.CDS.1631) or (ERR1022445.contigs.RAST.CDS.2087 or ERR1022445.contigs.RAST.CDS.1634) or (ERR1022445.contigs.RAST.CDS.2086 or ERR1022445.contigs.RAST.CDS.1635) or (ERR1022445.contigs.RAST.CDS.2088 or ERR1022445.contigs.RAST.CDS.1633). MetaNetX MNXR5322.
- H+ [extracellular space] + L-valine [extracellular space] ⇌ H+ [cytosol] + L-valine [cytosol]. L-valine reversible transport via proton symport, encoded by (ERR1022445.contigs.RAST.CDS.3476 or ERR1022445.contigs.RAST.CDS.1142) or ERR1022445.contigs.RAST.CDS.3452. MetaNetX MNXR5323.
- L-glutamate [extracellular space] + Sodium [extracellular space] → L-glutamate [cytosol] + Sodium [cytosol]. Major Facilitator (Mfs) Tcdb:2.A.18.6.3, encoded by (ERR1022445.contigs.RAST.CDS.1205 or ERR1022445.contigs.RAST.CDS.1504 or ERR1022445.contigs.RAST.CDS.3980 or ERR1022445.contigs.RAST.CDS.545) or (ERR1022445.contigs.RAST.CDS.2598 or ERR1022445.contigs.RAST.CDS.1362).
- L-arginine [extracellular space] + Ornithine [cytosol] ⇌ L-arginine [cytosol] + Ornithine [extracellular space]. Y+Lat2 Utilized Transport, encoded by ERR1022445.contigs.RAST.CDS.802 or ERR1022445.contigs.RAST.CDS.800 or ERR1022445.contigs.RAST.CDS.2120 or ERR1022445.contigs.RAST.CDS.2149 or ERR1022445.contigs.RAST.CDS.1850. MetaNetX MNXR30738.
- Chloride [extracellular space] ⇌ Chloride [cytosol]. Major Facilitator(MFS) TCDB:2.A.1.14.6, no gene assigned. MetaNetX MNXR1218.
- ATP [cytosol] + Cu2+ [extracellular space] + H2O [cytosol] → ADP [cytosol] + Cu2+ [cytosol] + H+ [cytosol] + phosphate [cytosol]. Copper transport via ABC system (EC 3.6.3.4), encoded by ERR1022445.contigs.RAST.CDS.1098 or ERR1022445.contigs.RAST.CDS.382 or ERR1022445.contigs.RAST.CDS.3185. MetaNetX MNXR19990.
- ATP [cytosol] + Cu2+ [cytosol] + H2O [cytosol] → ADP [cytosol] + Cu2+ [extracellular space] + H+ [cytosol] + phosphate [cytosol]. Copper export via ATPase (EC 3.6.3, 3.6.3.4), encoded by ERR1022445.contigs.RAST.CDS.3185 or ERR1022445.contigs.RAST.CDS.382 or ERR1022445.contigs.RAST.CDS.1098. MetaNetX MNXR19990.
- ATP [cytosol] + H2O [cytosol] + potassium [extracellular space] → ADP [cytosol] + H+ [extracellular space] + potassium [cytosol] + phosphate [cytosol]. H+/K+ Gastric/Non-Gastric P-ATPase And ABC ATPase (EC 3.6.3.10, 3.6.3.12), encoded by ERR1022445.contigs.RAST.CDS.1342 or ERR1022445.contigs.RAST.CDS.1343 or ERR1022445.contigs.RAST.CDS.1341. MetaNetX MNXR100657.
- potassium [extracellular space] ⇌ potassium [cytosol]. potassium transport via uniport reversible (facilitated diffusion), no gene assigned. MetaNetX MNXR3189.
- H+ [extracellular space] + potassium [cytosol] → H+ [cytosol] + potassium [extracellular space]. potassium proton antiporter irreversible, encoded by (ERR1022445.contigs.RAST.CDS.660 or ERR1022445.contigs.RAST.CDS.1339) or ERR1022445.contigs.RAST.CDS.1017 or (ERR1022445.contigs.RAST.CDS.659 or ERR1022445.contigs.RAST.CDS.1338 or ERR1022445.contigs.RAST.CDS.1016).
- H+ [extracellular space] + potassium [extracellular space] + Zinc [cytosol] ⇌ H+ [cytosol] + potassium [cytosol] + Zinc [extracellular space]. Zinc transport out via antiport, no gene assigned. MetaNetX MNXR27629.
- ATP [cytosol] + H2O [cytosol] + magnesium [extracellular space] → ADP [cytosol] + H+ [cytosol] + magnesium [cytosol] + phosphate [cytosol]. magnesium transport via ABC system (EC 3.6.3.2), no gene assigned. MetaNetX MNXR3513.
- magnesium [cytosol] ⇌ magnesium [extracellular space]. magnesium transport in/out via permease (no H+), encoded by ERR1022445.contigs.RAST.CDS.190. MetaNetX MNXR3516.

Genes: ERR1022445.contigs.RAST.CDS.635, ERR1022445.contigs.RAST.CDS.3712, ERR1022445.contigs.RAST.CDS.3711, ERR1022445.contigs.RAST.CDS.1028, ERR1022445.contigs.RAST.CDS.318, ERR1022445.contigs.RAST.CDS.316, ERR1022445.contigs.RAST.CDS.317, ERR1022445.contigs.RAST.CDS.699, ERR1022445.contigs.RAST.CDS.2561, ERR1022445.contigs.RAST.CDS.805, ERR1022445.contigs.RAST.CDS.1031, ERR1022445.contigs.RAST.CDS.4150, ERR1022445.contigs.RAST.CDS.458, ERR1022445.contigs.RAST.CDS.3598, ERR1022445.contigs.RAST.CDS.3185, ERR1022445.contigs.RAST.CDS.382, ERR1022445.contigs.RAST.CDS.1098, ERR1022445.contigs.RAST.CDS.507, ERR1022445.contigs.RAST.CDS.190, ERR1022445.contigs.RAST.CDS.2595, ERR1022445.contigs.RAST.CDS.3475, ERR1022445.contigs.RAST.CDS.3474, ERR1022445.contigs.RAST.CDS.3205, ERR1022445.contigs.RAST.CDS.2172, ERR1022445.contigs.RAST.CDS.2615, ERR1022445.contigs.RAST.CDS.2124, ERR1022445.contigs.RAST.CDS.976, ERR1022445.contigs.RAST.CDS.2854, ERR1022445.contigs.RAST.CDS.111, ERR1022445.contigs.RAST.CDS.4362, ERR1022445.contigs.RAST.CDS.4356, ERR1022445.contigs.RAST.CDS.4360, ERR1022445.contigs.RAST.CDS.4361, ERR1022445.contigs.RAST.CDS.1205, ERR1022445.contigs.RAST.CDS.1504, ERR1022445.contigs.RAST.CDS.3980, ERR1022445.contigs.RAST.CDS.4149, ERR1022445.contigs.RAST.CDS.2220, ERR1022445.contigs.RAST.CDS.1342, ERR1022445.contigs.RAST.CDS.1343, ERR1022445.contigs.RAST.CDS.1341, ERR1022445.contigs.RAST.CDS.1636, ERR1022445.contigs.RAST.CDS.2085, ERR1022445.contigs.RAST.CDS.2089, ERR1022445.contigs.RAST.CDS.1631, ERR1022445.contigs.RAST.CDS.2087, ERR1022445.contigs.RAST.CDS.1634, ERR1022445.contigs.RAST.CDS.1635, ERR1022445.contigs.RAST.CDS.2086, ERR1022445.contigs.RAST.CDS.1633, ERR1022445.contigs.RAST.CDS.2088, ERR1022445.contigs.RAST.CDS.3476, ERR1022445.contigs.RAST.CDS.1142, ERR1022445.contigs.RAST.CDS.3452, ERR1022445.contigs.RAST.CDS.660, ERR1022445.contigs.RAST.CDS.1339, ERR1022445.contigs.RAST.CDS.1017, ERR1022445.contigs.RAST.CDS.659, ERR1022445.contigs.RAST.CDS.1338, ERR1022445.contigs.RAST.CDS.1016, ERR1022445.contigs.RAST.CDS.3467, ERR1022445.contigs.RAST.CDS.3466, ERR1022445.contigs.RAST.CDS.1417, ERR1022445.contigs.RAST.CDS.477, ERR1022445.contigs.RAST.CDS.679, ERR1022445.contigs.RAST.CDS.4135, ERR1022445.contigs.RAST.CDS.1644, ERR1022445.contigs.RAST.CDS.3607, ERR1022445.contigs.RAST.CDS.3190, ERR1022445.contigs.RAST.CDS.683, ERR1022445.contigs.RAST.CDS.685, ERR1022445.contigs.RAST.CDS.682, ERR1022445.contigs.RAST.CDS.684, ERR1022445.contigs.RAST.CDS.2540, ERR1022445.contigs.RAST.CDS.216, ERR1022445.contigs.RAST.CDS.2588, ERR1022445.contigs.RAST.CDS.1460, ERR1022445.contigs.RAST.CDS.1459, ERR1022445.contigs.RAST.CDS.1461, ERR1022445.contigs.RAST.CDS.1458, ERR1022445.contigs.RAST.CDS.3027, ERR1022445.contigs.RAST.CDS.1828, ERR1022445.contigs.RAST.CDS.3449, ERR1022445.contigs.RAST.CDS.2313, ERR1022445.contigs.RAST.CDS.545, ERR1022445.contigs.RAST.CDS.2598, ERR1022445.contigs.RAST.CDS.1362, ERR1022445.contigs.RAST.CDS.802, ERR1022445.contigs.RAST.CDS.800, ERR1022445.contigs.RAST.CDS.2120, ERR1022445.contigs.RAST.CDS.2149, ERR1022445.contigs.RAST.CDS.1850